test_model (AzizBenA/iABA974_SoF1_GEM): Nucleotide Salvage Pathway
Organism: an organism or community that the file does not name
75 reactions and 53 genes.
The model file names no subsystems; reactions are grouped by the subsystem or pathway that their identifiers have in BiGG, VMH, KEGG or MetaCyc, so a group may be only a fragment of its pathway.

1. Adenylate kinase, EC 2.7.4.3
   AMP + ATP <=> 2 ADP  (cytosol)
   Genes: AAFOLC_13950

2. Adentylate kinase (GTP), EC 2.7.4.10, 2.7.4.4
   AMP + GTP <=> ADP + GDP  (cytosol)
   Genes: AAFOLC_13950

3. Adenylate cyclase, EC 4.6.1.1
   ATP => CAMP + Diphosphate  (cytosol)
   Genes: AAFOLC_03395

4. 3',5'-cyclic-nucleotide phosphodiesterase, EC 3.1.4.17, 3.1.4.53
   CAMP + H2O => AMP + H+  (cytosol)
   Genes: AAFOLC_13450 or AAFOLC_16165

5. ADPribose diphosphatase, EC 3.6.1.13
   ADPribose + H2O => AMP + 2 H+ + Alpha-D-Ribose 5-phosphate  (cytosol)
   Genes: AAFOLC_03560

6. Adenine phosphoribosyltransferase, EC 2.4.2.7, 2.4.2.8
   Adenine + 5-Phospho-alpha-D-ribose 1-diphosphate => AMP + Diphosphate  (cytosol)
   Genes: AAFOLC_06475

7. ATP amine hydrolysis (spontaneous), EC 3.5.4.17, 3.5.4.18
   ATP + H2O + H+ => ITP + Ammonium  (cytosol)
   Genes: none (spontaneous)

8. Adentylate kinase (ITP)
   AMP + ITP <=> ADP + IDP  (cytosol)
   Genes: AAFOLC_13950

9. Nucleoside triphosphate pyrophosphorylase (itp), EC 3.6.1.-, 3.6.1.8, 3.6.1.9
   H2O + ITP => H+ + IMP + Diphosphate  (cytosol)
   Genes: AAFOLC_19445

10. Cytosine deaminase, EC 3.5.4.1
   Cytosine + H2O + H+ => Ammonium + Uracil  (cytosol)
   Genes: AAFOLC_06610 or AAFOLC_11035

11. Cytidylate kinase (CMP), EC 2.7.4.14, 2.7.4.25
   ATP + CMP <=> ADP + CDP  (cytosol)
   Genes: AAFOLC_19255

12. Nucleoside-diphosphate kinase (ATP:CDP), EC 2.7.4.6
   ATP + CDP <=> ADP + CTP  (cytosol)
   Genes: AAFOLC_01350 or AAFOLC_13950

13. Nucleoside-triphosphatase (CTP), EC 3.6.1.15, 3.6.1.5
   CTP + H2O => CDP + H+ + Phosphate  (cytosol)
   Genes: AAFOLC_19450

14. Ribonucleoside-diphosphate reductase (CDP), EC 1.17.4.1
   CDP + Reduced thioredoxin => DCDP + H2O + Oxidized thioredoxin  (cytosol)
   Genes: AAFOLC_05110 or AAFOLC_06860 or AAFOLC_17425 or AAFOLC_18240

15. Cytidylate kinase (dCMP), EC 2.7.4.13, 2.7.4.14, 2.7.4.25
   ATP + DCMP <=> ADP + DCDP  (cytosol)
   Genes: AAFOLC_19255

16. Nucleoside-diphosphate kinase (ATP:dCDP), EC 2.7.4.6
   ATP + DCDP <=> ADP + DCTP  (cytosol)
   Genes: AAFOLC_01350 or AAFOLC_13950

17. Nucleoside triphosphate pyrophosphorylase (dctp), EC 3.6.1.12, 3.6.1.65, 3.6.1.9
   DCTP + H2O => DCMP + H+ + Diphosphate  (cytosol)
   Genes: AAFOLC_14895

18. 5'-nucleotidase (dCMP), EC 3.1.3.5, 3.1.3.89
   DCMP + H2O => Deoxycytidine + Phosphate  (cytosol)
   Genes: AAFOLC_07175

19. Ribonucleoside-diphosphate reductase (CDP) (glutaredoxin)
   CDP + Glutaredoxin (reduced) => DCDP + Glutaredoxin (oxidized) + H2O  (cytosol)
   Genes: AAFOLC_14475

20. Nucleoside triphosphate pyrophosphorylase (ctp), EC 3.6.1.65, 3.6.1.8, 3.6.1.9
   CTP + H2O => CMP + H+ + Diphosphate  (cytosol)
   Genes: AAFOLC_14895

21. Ribonucleoside-triphosphate reductase (CTP) (flavodoxin)
   CTP + Flavodoxin (reduced) - obsolete => DCTP + Flavodoxin (oxidized) - obsolete + H2O  (cytosol)
   Genes: AAFOLC_09730

22. Diguanylate cyclase
   2 GTP => Cyclic diguanosine monophosphate + 2 Diphosphate  (cytosol)
   Genes: AAFOLC_02905 or AAFOLC_03405 or AAFOLC_05800 or AAFOLC_06095 or AAFOLC_07285 or AAFOLC_10110 or AAFOLC_10945 or AAFOLC_13510 or AAFOLC_16165 or AAFOLC_17315 or AAFOLC_18215 or AAFOLC_21900

23. GTP amine hydrolysis (spontaneous)
   GTP + H2O + H+ => Ammonium + XTP  (cytosol)
   Genes: none (spontaneous)

24. Nucleoside triphosphate pyrophosphorylase (xtp), EC 3.6.1.-, 3.6.1.66
   H2O + XTP => H+ + Diphosphate + Xanthosine 5'-phosphate  (cytosol)
   Genes: AAFOLC_19445

25. 5'-nucleotidase (XMP), EC 3.1.3.5
   H2O + Xanthosine 5'-phosphate => Phosphate + Xanthosine  (cytosol)
   Genes: AAFOLC_07175

26. Purine-nucleoside phosphorylase (Xanthosine), EC 2.4.2.-, 2.4.2.1
   Phosphate + Xanthosine <=> Alpha-D-Ribose 1-phosphate + Xanthine  (cytosol)

27. Purine-nucleoside phosphorylase (Guanosine), EC 2.4.2.1, 2.4.2.15
   Guanosine + Phosphate <=> Guanine + Alpha-D-Ribose 1-phosphate  (cytosol)

28. Guanine phosphoribosyltransferase, EC 2.4.2.22, 2.4.2.7, 2.4.2.8
   Guanine + 5-Phospho-alpha-D-ribose 1-diphosphate => GMP + Diphosphate  (cytosol)
   Genes: AAFOLC_03905

29. Guanylate kinase (GMP:ATP), EC 2.7.4.8
   ATP + GMP <=> ADP + GDP  (cytosol)
   Genes: AAFOLC_04925

30. 5'-nucleotidase (GMP), EC 3.1.3.5
   GMP + H2O => Guanosine + Phosphate  (cytosol)
   Genes: AAFOLC_07175

31. Xanthine dehydrogenase, EC 1.17.1.4
   H2O + NAD+ + Xanthine => H+ + NADH + Urate  (cytosol)
   Genes: AAFOLC_09060 or AAFOLC_10410 or AAFOLC_18065 or AAFOLC_19775

32. Guanylate cyclase, EC 4.6.1.1, 4.6.1.2
   GTP => 3',5'-Cyclic GMP + Diphosphate  (cytosol)
   Genes: AAFOLC_00055 or AAFOLC_03395 or AAFOLC_18215 or AAFOLC_20575 or AAFOLC_21900

33. 3',5'-cyclic-nucleotide phosphodiesterase, EC 3.1.4.17, 3.1.4.35
   3',5'-Cyclic GMP + H2O => GMP + H+  (cytosol)
   Genes: AAFOLC_07590 or AAFOLC_13450 or AAFOLC_14155

34. Hypoxanthine dehydrogenase, EC 1.17.1.4
   H2O + Hypoxanthine + NAD+ => H+ + NADH + Xanthine  (cytosol)
   Genes: AAFOLC_09060 or AAFOLC_18065 or AAFOLC_19775

35. Hypoxanthine phosphoribosyltransferase (Hypoxanthine), EC 2.4.2.8
   Hypoxanthine + 5-Phospho-alpha-D-ribose 1-diphosphate => IMP + Diphosphate  (cytosol)
   Genes: AAFOLC_03905

36. Linear diguanylate phosphodiesterase
   5-Phosphoguanylyl(3->5)guanosine + H2O => 2 GMP + H+  (cytosol)

37. Nucleoside-diphosphate kinase (ATP:GDP), EC 2.7.4.6
   ATP + GDP <=> ADP + GTP  (cytosol)
   Genes: AAFOLC_01350 or AAFOLC_13950

38. Nucleoside-diphosphate kinase (ATP:UDP), EC 2.7.4.6
   ATP + UDP <=> ADP + UTP  (cytosol)
   Genes: AAFOLC_01350 or AAFOLC_13950

39. Nucleoside triphosphate pyrophosphorylase (utp), EC 3.6.1.8, 3.6.1.9
   H2O + UTP => H+ + Diphosphate + UMP  (cytosol)
   Genes: AAFOLC_09865 or AAFOLC_14895

40. 5'-nucleotidase (UMP), EC 3.1.3.5
   H2O + UMP => Phosphate + Uridine  (cytosol)
   Genes: AAFOLC_07175

41. UMP kinase, EC 2.7.4.14, 2.7.4.22, 2.7.4.4
   ATP + UMP <=> ADP + UDP  (cytosol)
   Genes: AAFOLC_15805 or AAFOLC_19255

42. Ribonucleoside-triphosphate reductase (UTP) (flavodoxin)
   Flavodoxin (reduced) - obsolete + UTP => DUTP + Flavodoxin (oxidized) - obsolete + H2O  (cytosol)
   Genes: AAFOLC_09730

43. DUTP diphosphatase, EC 3.6.1.-, 3.6.1.23, 3.6.1.9
   DUTP + H2O => DUMP + H+ + Diphosphate  (cytosol)
   Genes: AAFOLC_21325

44. 5'-nucleotidase (dUMP), EC 3.1.3.5, 3.1.3.89
   DUMP + H2O => Deoxyuridine + Phosphate  (cytosol)
   Genes: AAFOLC_07175

45. Thymidylate synthase, EC 2.1.1.45
   DUMP + 5,10-Methylenetetrahydrofolate => 7,8-Dihydrofolate + DTMP  (cytosol)
   Genes: AAFOLC_13715

46. DTMP kinase, EC 2.7.4.12, 2.7.4.13, 2.7.4.9
   ATP + DTMP <=> ADP + DTDP  (cytosol)
   Genes: AAFOLC_15380

47. Nucleoside-diphosphate kinase (ATP:dTDP), EC 2.7.4.6
   ATP + DTDP <=> ADP + DTTP  (cytosol)
   Genes: AAFOLC_01350 or AAFOLC_13950

48. Nucleoside triphosphate pyrophosphorylase (dttp), EC 3.6.1.19, 3.6.1.9
   DTTP + H2O => DTMP + H+ + Diphosphate  (cytosol)
   Genes: AAFOLC_09865 or AAFOLC_14895

49. 5'-nucleotidase (dTMP), EC 3.1.3.35, 3.1.3.5, 3.1.3.89
   DTMP + H2O => Phosphate + Thymidine  (cytosol)
   Genes: AAFOLC_07175

50. Uridylate kinase (dUMP), EC 2.7.4.13, 2.7.4.4, 2.7.4.9
   ATP + DUMP <=> ADP + DUDP  (cytosol)
   Genes: AAFOLC_15805 or AAFOLC_19255

51. Nucleoside-diphosphate kinase (ATP:dUDP), EC 2.7.4.6
   ATP + DUDP <=> ADP + DUTP  (cytosol)
   Genes: AAFOLC_01350 or AAFOLC_13950

52. Nicotinate-nucleotide adenylyltransferase, EC 2.7.7.1, 2.7.7.18
   ATP + H+ + Nicotinate D-ribonucleotide <=> Deamino-NAD+ + Diphosphate  (cytosol)

53. 5'-nucleotidase (CMP), EC 3.1.3.5, 3.1.3.91
   CMP + H2O => Cytidine + Phosphate  (cytosol)
   Genes: AAFOLC_07175

54. 5'-nucleotidase (AMP), EC 3.1.3.5
   AMP + H2O => Adenosine + Phosphate  (cytosol)
   Genes: AAFOLC_07175

55. Adenosine deaminase, EC 3.5.4.4
   Adenosine + H2O + H+ => Inosine + Ammonium  (cytosol)
   Genes: AAFOLC_06610

56. Adenosine kinase, EC 2.7.1.20, 2.7.1.74
   Adenosine + ATP => ADP + AMP + H+  (cytosol)
   Genes: AAFOLC_13950

57. Nucleoside-triphosphatase (GTP), EC 3.6.1.15, 3.6.1.5, 3.6.5.1, 3.6.5.2, 3.6.5.3, 3.6.5.4, 3.6.5.5, 3.6.5.6
   GTP + H2O => GDP + H+ + Phosphate  (cytosol)
   Genes: AAFOLC_02555 or AAFOLC_08995 or AAFOLC_10990 or AAFOLC_13830 or AAFOLC_15030 or (AAFOLC_13830 and AAFOLC_13835 and AAFOLC_19445)

58. Nucleoside triphosphate pyrophosphorylase (gtp), EC 3.6.1.-, 3.6.1.8, 3.6.1.9
   GTP + H2O => GMP + H+ + Diphosphate  (cytosol)
   Genes: AAFOLC_14895

59. Nucleoside triphosphate pyrophosphorylase (atp), EC 3.6.1.8, 3.6.1.9
   ATP + H2O => AMP + H+ + Diphosphate  (cytosol)
   Genes: AAFOLC_14895

60. Ribonucleoside-diphosphate reductase (ADP), EC 1.17.4.1
   ADP + Reduced thioredoxin => DADP + H2O + Oxidized thioredoxin  (cytosol)
   Genes: AAFOLC_05110 or AAFOLC_06860 or AAFOLC_17425 or AAFOLC_18240

61. Deoxyadenylate kinase, EC 2.7.4.11, 2.7.4.13, 2.7.4.3
   ATP + DAMP <=> ADP + DADP  (cytosol)
   Genes: AAFOLC_13950

62. Nucleoside-diphosphate kinase (ATP:dADP), EC 2.7.4.6
   ATP + DADP <=> ADP + DATP  (cytosol)
   Genes: AAFOLC_01350 or AAFOLC_13950

63. Nucleoside triphosphate pyrophosphorylase (datp), EC 3.6.1.19, 3.6.1.9
   DATP + H2O => DAMP + H+ + Diphosphate  (cytosol)
   Genes: AAFOLC_14895

64. Ribonucleoside-diphosphate reductase (ADP) (glutaredoxin)
   ADP + Glutaredoxin (reduced) => DADP + Glutaredoxin (oxidized) + H2O  (cytosol)
   Genes: AAFOLC_14475

65. Ribonucleoside-diphosphate reductase (GDP), EC 1.17.4.1
   GDP + Reduced thioredoxin => DGDP + H2O + Oxidized thioredoxin  (cytosol)
   Genes: AAFOLC_05110 or AAFOLC_06860 or AAFOLC_17425 or AAFOLC_18240

66. Deoxyguanylate kinase (dGMP:ATP), EC 2.7.4.12, 2.7.4.13, 2.7.4.8
   ATP + DGMP <=> ADP + DGDP  (cytosol)
   Genes: AAFOLC_04925

67. Nucleoside-diphosphate kinase (ATP:dGDP), EC 2.7.4.6
   ATP + DGDP <=> ADP + DGTP  (cytosol)
   Genes: AAFOLC_01350 or AAFOLC_13950

68. Nucleoside triphosphate pyrophosphorylase (dgtp), EC 3.6.1.-, 3.6.1.19, 3.6.1.9
   DGTP + H2O => DGMP + H+ + Diphosphate  (cytosol)
   Genes: AAFOLC_14895

69. 5'-nucleotidase (dGMP), EC 3.1.3.5, 3.1.3.89
   DGMP + H2O => Deoxyguanosine + Phosphate  (cytosol)
   Genes: AAFOLC_07175

70. Nucleoside triphosphate tripolyhydrolase, EC 3.1.5.1
   DGTP + H2O => Deoxyguanosine + Inorganic triphosphate  (cytosol)
   Genes: AAFOLC_14230

71. Ribonucleoside-diphosphate reductase (GDP) (glutaredoxin)
   GDP + Glutaredoxin (reduced) => DGDP + Glutaredoxin (oxidized) + H2O  (cytosol)
   Genes: AAFOLC_14475

72. Ribonucleoside-diphosphate reductase (UDP), EC 1.17.4.1
   Reduced thioredoxin + UDP => DUDP + H2O + Oxidized thioredoxin  (cytosol)
   Genes: AAFOLC_05110 or AAFOLC_06860 or AAFOLC_17425 or AAFOLC_18240

73. Ribonucleoside-diphosphate reductase (UDP) (glutaredoxin)
   Glutaredoxin (reduced) + UDP => DUDP + Glutaredoxin (oxidized) + H2O  (cytosol)
   Genes: AAFOLC_14475

74. Ribonucleoside-triphosphate reductase (ATP) (flavodoxin)
   ATP + Flavodoxin (reduced) - obsolete => DATP + Flavodoxin (oxidized) - obsolete + H2O  (cytosol)
   Genes: AAFOLC_09730

75. Ribonucleoside-triphosphate reductase (GTP) (flavodoxin)
   Flavodoxin (reduced) - obsolete + GTP => DGTP + Flavodoxin (oxidized) - obsolete + H2O  (cytosol)
   Genes: AAFOLC_09730

Genes: AAFOLC_06610, AAFOLC_13950, AAFOLC_03395, AAFOLC_03560, AAFOLC_06475, AAFOLC_11035, AAFOLC_19255, AAFOLC_04925, AAFOLC_02905, AAFOLC_03405, AAFOLC_05800, AAFOLC_06095, AAFOLC_07285, AAFOLC_10110, AAFOLC_10945, AAFOLC_13510, AAFOLC_16165, AAFOLC_17315, AAFOLC_18215, AAFOLC_21900, AAFOLC_15380, AAFOLC_21325, AAFOLC_00055, AAFOLC_20575, AAFOLC_03905, AAFOLC_09060, AAFOLC_18065, AAFOLC_19775, AAFOLC_01350, AAFOLC_07175, AAFOLC_02555, AAFOLC_08995, AAFOLC_10990, AAFOLC_13830, AAFOLC_15030, AAFOLC_13835, AAFOLC_19445, AAFOLC_19450, AAFOLC_14895, AAFOLC_09865, AAFOLC_14230, AAFOLC_13450, AAFOLC_07590, AAFOLC_14155, AAFOLC_05110, AAFOLC_06860, AAFOLC_17425, AAFOLC_18240, AAFOLC_14475, AAFOLC_09730, AAFOLC_13715, AAFOLC_15805, AAFOLC_10410